AGORA2 Pseudomonas stutzeri KOS6: NAD metabolism
Organism: Pseudomonas stutzeri KOS6
14 reactions and 14 genes.
Reactions are grouped by the subsystem they have in other AGORA2 strains.

- L-aspartate + H2O + O2 → Hydrogen peroxide + Ammonium + Oxaloacetate in the cytoplasm. L-aspartate oxidase (EC 1.4.3.16), encoded by B597_RS42615.
- L-aspartate + Fumarate → H+ + Iminoaspartate + Succinate in the cytoplasm. L-aspartate oxidase (EC 1.4.3.16), no gene assigned.
- Dihydroxyacetone phosphate + Iminoaspartate → 2 H2O + phosphate + quinolinate(2-) in the cytoplasm. quinolinate synthase (EC 4.1.99.-), encoded by B597_RS26285.
- 2 H+ + 5-Phospho-alpha-D-ribose 1-diphosphate + quinolinate(2-) → CO2 + Nicotinate D-ribonucleotide + Diphosphate in the cytoplasm. Nicotinate-Nucleotide Diphosphorylase (Carboxylating) (EC 2.4.2.19), encoded by B597_RS29675.
- ATP + H+ + Nicotinate D-ribonucleotide → Deamino-NAD+ + Diphosphate in the cytoplasm. Nicotinate-Nucleotide Adenylyltransferase (EC 2.7.7.1, 2.7.7.18), encoded by B597_RS30640.
- ATP + Deamino-NAD+ + Ammonium → AMP + H+ + NAD+ + Diphosphate in the cytoplasm. NAD synthase (nh3) (EC 6.3.1.5, 6.3.5.1), encoded by B597_RS39640.
- 5,6-Dimethylbenzimidazole + Nicotinate D-ribonucleotide → N1-(5-Phospho-alpha-D-ribosyl)-5,6-dimethylbenzimidazole + H+ + Nicotinate in the cytoplasm. Nicotinate-nucleotide dimethylbenzimidazole phosphoribosyltransferase (EC 2.4.2.21), encoded by B597_RS43565.
- H+ + Nicotinate + 5-Phospho-alpha-D-ribose 1-diphosphate → Nicotinate D-ribonucleotide + Diphosphate in the cytoplasm. NAPRTase (EC 2.4.2.11), encoded by B597_RS28035.
- H2O + Nicotinate D-ribonucleotide → Nicotinate D-ribonucleoside + phosphate in the cytoplasm. Nicotinate D-Ribonucleotide Phosphohydrolase (EC 3.1.3.-, 3.1.3.5), encoded by B597_RS33790.
- L-aspartate + O2 → Hydrogen peroxide + H+ + Iminoaspartate in the cytoplasm. L-aspartate oxidase (EC 1.4.3.16), encoded by B597_RS42615.
- ATP + NAD+ → ADP + H+ + NADP+ in the cytoplasm. NAD Kinase (EC 2.7.1.23), encoded by B597_RS23975.
- dTTP + NAD+ → dTDP + H+ + NADP+ in the cytoplasm. NAD kinase (dTTP) (EC 2.7.1.23), encoded by B597_RS23975.
- ADP + H+ + NMN → ATP + N-Ribosylnicotinamide in the cytoplasm. NMN phosphatase (EC 3.1.3.2), encoded by B597_RS36835.
- NAD+ + NADPH ⇌ NADH + NADP+ in the cytoplasm. NAD(P) transhydrogenase (B-specific) (EC 1.6.1.1), encoded by B597_RS25590 or B597_RS34065 or B597_RS34060 or B597_RS34055.